Cardiolipin Biosynthesis CL(i-13:0/i-15:0/a-21:0/a-25:0) (SMP0057938, PW058863)

Organism: Homo sapiens
Category: Disease

Description:
Cardiolipin (CL) is an important component of the inner mitochondrial membrane where it constitutes about 20% of the total lipid composition. It is essential for the optimal function of numerous enzymes that are involved in mitochondrial energy metabolism. (Wikipedia) Cardiolipin biosynthesis occurs mainly in the mitochondria, but there also exists an alternative synthesis route for CDP-diacylglycerol that takes place in the endoplasmic reticulum. This second route may supplement this pathway. All membrane-localized enzymes are coloured dark green in the image. First, dihydroxyacetone phosphate (or glycerone phosphate) from glycolysis is used by the cytosolic enzyme glycerol-3-phosphate dehydrogenase [NAD(+)] to synthesize sn-glycerol 3-phosphate. Second, the mitochondrial outer membrane enzyme glycerol-3-phosphate acyltransferase esterifies an acyl-group to the sn-1 position of sn-glycerol 3-phosphate to form 1-acyl-sn-glycerol 3-phosphate (lysophosphatidic acid or LPA). Third, the enzyme 1-acyl-sn-glycerol-3-phosphate acyltransferase converts LPA into phosphatidic acid (PA or 1,2-diacyl-sn-glycerol 3-phosphate) by esterifying an acyl-group to the sn-2 position of the glycerol backbone. PA is then transferred to the inner mitochondrial membrane to continue cardiolipin synthesis. Fourth, magnesium-dependent phosphatidate cytidylyltransferase catalyzes the conversion of PA into CDP-diacylglycerol. Fifth, CDP-diacylglycerol--glycerol-3-phosphate 3-phosphatidyltransferase synthesizes phosphatidylglycerophosphate (PGP). Sixth, phosphatidylglycerophosphatase and protein-tyrosine phosphatase dephosphorylates PGP to form phosphatidylglycerol (PG). Last, cardiolipin synthase catalyzes the synthesis of cardiolipin by transferring a phosphatidyl group from a second CDP-diacylglycerol to PG. It requires a divalent metal cation cofactor. Newly synthesized cardiolipins undergo remodeling, a process carried out by the enzyme tafazzin. A mutated tafazzin gene disrupts this post-synthetic remodeling and causes Barth syndrome (BTHS), an X-linked human disease (PMID: 16973164). BTHS patients seem to lack acyl specificity and consequently, many potential cardiolipin species can exist (PMID: 16226238).

Steps:
1. NADH + Dihydroxyacetone phosphate + Hydrogen Ion => NAD + Glycerol 3-phosphate; catalyst: Glycerol-3-phosphate dehydrogenase [NAD(+)], cytoplasmic (GPD1)
2. Isotridecanoyl-CoA + Glycerol 3-phosphate => Coenzyme A + LPA(i-13:0/0:0); catalyst: Glycerol-3-phosphate acyltransferase 1, mitochondrial (GPAM)
3. LPA(i-13:0/0:0) + Isopentadecanoyl-CoA => Coenzyme A + PA(i-13:0/i-15:0); catalyst: 1-acyl-sn-glycerol-3-phosphate acyltransferase epsilon (AGPAT5)
4. PA(i-13:0/i-15:0) + Cytidine triphosphate => CDP-DG(i-13:0/i-15:0) + Pyrophosphate; catalyst: Phosphatidate cytidylyltransferase 2 (CDS2); EC 2.7.7.41
5. CDP-DG(i-13:0/i-15:0) + Glycerol 3-phosphate => Cytidine monophosphate + PGP(i-13:0/i-15:0); catalyst: CDP-diacylglycerol--glycerol-3-phosphate 3-phosphatidyltransferase, mitochondrial (PGS1); EC 2.7.8.5
6. Water + PGP(i-13:0/i-15:0) => PG(i-13:0/i-15:0) + Phosphate; catalyst: Phosphatidylglycerophosphatase and protein-tyrosine phosphatase 1 (PTPMT1)
7. PG(i-13:0/i-15:0) + CDP-DG(a-21:0/a-25:0) => Cytidine monophosphate + CL(i-13:0/i-15:0/a-21:0/a-25:0); catalyst: Cardiolipin synthase (CRLS1)

Linked pathways:
Glycolysis via Dihydroxyacetone phosphate

Proteins:
Phosphatidate cytidylyltransferase 2 (CDS2, O95674); Cardiolipin synthase (CRLS1, Q9UJA2); CDP-diacylglycerol--glycerol-3-phosphate 3-phosphatidyltransferase, mitochondrial (PGS1, Q32NB8); Glycerol-3-phosphate acyltransferase 1, mitochondrial (GPAM, Q9HCL2); Glycerol-3-phosphate dehydrogenase [NAD(+)], cytoplasmic (GPD1, P21695); Phosphatidylglycerophosphatase and protein-tyrosine phosphatase 1 (PTPMT1, Q8WUK0); 1-acyl-sn-glycerol-3-phosphate acyltransferase epsilon (AGPAT5, Q9NUQ2)

Metabolites:
CDP-DG(a-21:0/a-25:0); CDP-DG(i-13:0/i-15:0); CL(i-13:0/i-15:0/a-21:0/a-25:0); Coenzyme A; Cytidine monophosphate; Cytidine triphosphate; Dihydroxyacetone phosphate; Glycerol 3-phosphate; Hydrogen Ion; Isopentadecanoyl-CoA; Isotridecanoyl-CoA; LPA(i-13:0/0:0); NAD; NADH; PA(i-13:0/i-15:0); PG(i-13:0/i-15:0); PGP(i-13:0/i-15:0); Phosphate; Pyrophosphate; Water

References:
PMID 16678169, PMID 21173190, PMID 22409430, PMID 18238778, PMID 16460752, PMID 24549054, PMID 7772607, PMID 14702039, PMID 17974005